One subsystem of KBase model GCF_000025565.1, a genome-scale metabolic model of Enterobacter cloacae subsp. cloacae ATCC 13047: 7 reactions and 6 genes.
The model file names no subsystems; reactions are grouped by the subsystem or pathway that their identifiers have in BiGG, VMH, KEGG or MetaCyc, so a group may be only a fragment of its pathway.

1. Na+/Proline-L symporter
   L-Proline [extracellular space] + Na+ [extracellular space] ⇌ L-Proline [cytosol] + Na+ [cytosol]
   Genes: ECL_02618

2. calcium transport in/out via proton antiporter, EC 2.A.19.-.-
   Ca2+ [cytosol] + H+ [extracellular space] ⇌ Ca2+ [extracellular space] + H+ [cytosol]
   Genes: ECL_01602

3. L-lactate reversible transport via proton symport
   H+ [extracellular space] + L-Lactate [extracellular space] ⇌ H+ [cytosol] + L-Lactate [cytosol]
   Genes: ECL_00162

4. L-lysine reversible transport via proton symport
   L-Lysine [extracellular space] + H+ [extracellular space] ⇌ L-Lysine [cytosol] + H+ [cytosol]
   Genes: ECL_03466

5. phosphate transport in/out via three Na+ symporter, EC 2.A.58.-.-
   Phosphate [extracellular space] + 3 Na+ [extracellular space] ⇌ Phosphate [cytosol] + 3 Na+ [cytosol]
   Genes: ECL_00271

6. Fucose 1-phosphate transport via phosphate antiport
   2 Phosphate [cytosol] + L-Fucose 1-phosphate [extracellular space] ⇌ 2 Phosphate [extracellular space] + L-Fucose 1-phosphate [cytosol]
   Genes: ECL_00039

7. Mannose-6-phosphate transport via phosphate antiport
   2 Phosphate [cytosol] + D-mannose-6-phosphate [extracellular space] ⇌ 2 Phosphate [extracellular space] + D-mannose-6-phosphate [cytosol]
   Genes: ECL_00039

Genes: ECL_02618, ECL_01602, ECL_00162, ECL_03466, ECL_00271, ECL_00039

Subsystem: Transport, extracellular